Purine catabolism in Enterococcus faecalis B2535
Subsystem of AGORA2 Enterococcus faecalis B2535, a genome-scale metabolic model of Enterococcus faecalis B2535, version 2.01. It holds 12 reactions and 12 genes.

reaction | equation | compartment | EC | gene rule | PMID
5aizc decarboxylase | 5-amino-1-(5-phospho-D-ribosyl)imidazole-4-carboxylate + H+ → 5-amino-1-(5-phospho-D-ribosyl)imidazole + CO2 | cytosol | 4.1.1.21 | ((S9Y_RS13480 or S9Y_RS15995) and S9Y_RS13485) or (S9Y_RS15995 or S9Y_RS13480) or S9Y_RS13485 | -
Adenosine Deaminase | Adenosine + H2O + H+ → Inosine + Ammonium | cytosol | 3.5.4.4 | S9Y_RS04970 | -
Purine-Nucleoside Phosphorylase (Inosine) | Inosine + phosphate ⇌ Hypoxanthine + alpha-D-Ribose 1-phosphate | cytosol | 2.4.2.1, 2.4.2.15 | S9Y_RS05035 or S9Y_RS05030 | -
Purine-Nucleoside Phosphorylase (Deoxyinosine) | Deoxyinosine + phosphate ⇌ 2-Deoxy-D-ribose 1-phosphate + Hypoxanthine | cytosol | 2.4.2.1, 2.4.2.4 | S9Y_RS05030 or S9Y_RS05035 | -
Purine-Nucleoside Phosphorylase (Deoxyadenosine) | 2-deoxyadenosine + phosphate ⇌ 2-Deoxy-D-ribose 1-phosphate + Adenine | cytosol | 2.4.2.1 | S9Y_RS05035 or S9Y_RS05030 | -
Purine-Nucleoside Phosphorylase (Deoxyguanosine) | Deoxyguanosine + phosphate ⇌ 2-Deoxy-D-ribose 1-phosphate + Guanine | cytosol | 2.4.2.1, 2.4.2.4 | S9Y_RS05030 or S9Y_RS05035 | -
Purine-Nucleoside Phosphorylase (Guanosine) | Guanosine + phosphate ⇌ Guanine + alpha-D-Ribose 1-phosphate | cytosol | 2.4.2.1, 2.4.2.15 | S9Y_RS05035 or S9Y_RS05030 | -
adenosine hydrolase | Adenosine + H2O → Adenine + D-ribose | cytosol | 3.2.2.8 | S9Y_RS14105 | -
allantoinase | Allantoin + H2O → allantoate + H+ | cytosol | 3.5.2.5 | S9Y_RS17585 | -
5-Nucleotidase (IMP) | H2O + IMP → Inosine + phosphate | cytosol | 3.1.3.5, 3.1.3.99 | S9Y_RS04655 | -
xanthine phosphoribosyltransferase | 5-Phospho-alpha-D-ribose 1-diphosphate + Xanthine → Diphosphate + Xanthosine 5-phosphate | cytosol | 2.4.2.22, 2.4.2.8 | S9Y_RS05390 or S9Y_RS16010 | -
Xanthine:NAD+ Oxidoreductase | H2O + NAD+ + Xanthine → H+ + NADH + Urate | cytosol | 1.17.1.4 | S9Y_RS16800 and unknown gene and S9Y_RS16800 | -

Genes: S9Y_RS13480, S9Y_RS15995, S9Y_RS13485, S9Y_RS04970, S9Y_RS14105, S9Y_RS17585, S9Y_RS04655, S9Y_RS05035, S9Y_RS05030, S9Y_RS05390, S9Y_RS16010, S9Y_RS16800